# Metabolic pathways - Croceicoccus naphthovorans (part 4 of 7)
KEGG pathway cna01100
Organism: Croceicoccus naphthovorans (Prokaryotes > Bacteria > Alphaproteobacteria > Croceicoccus)
Genes are placed on KEGG's reference pathway by orthology. The organism may not use every step.
Only part of this genome's gene assignments is listed here.

## Riboflavin biosynthesis, plants and bacteria, GTP => riboflavin/FMN/FAD (module M00125, partly present)
Step 2: 2,5-Diamino-6-(5-phospho-D-ribosylamino)pyrimidin-4(3H)-one <=> 5-Amino-6-(5'-phosphoribosylamino)uracil. 2,5-Diamino-6-(5-phospho-D-ribosylamino)pyrimidin-4(3H)-one + H2O <=> 5-Amino-6-(5'-phosphoribosylamino)uracil + Ammonia (R03459, EC 3.5.4.26). Catalysed by diaminohydroxyphosphoribosylaminopyrimidine deaminase / 5-amino-6-(5-phosphoribosylamino)uracil reductase: AB433_00515.
Step 3: 5-Amino-6-(5'-phosphoribosylamino)uracil <=> 5-Amino-6-(5'-phospho-D-ribitylamino)uracil. 5-Amino-6-(5'-phospho-D-ribitylamino)uracil + NADP+ <=> 5-Amino-6-(5'-phosphoribosylamino)uracil + NADPH + H+ (R03458, EC 1.1.1.193). Catalysed by diaminohydroxyphosphoribosylaminopyrimidine deaminase / 5-amino-6-(5-phosphoribosylamino)uracil reductase: AB433_00515.
Step 4: 5-Amino-6-(5'-phospho-D-ribitylamino)uracil <=> 5-Amino-6-(1-D-ribitylamino)uracil. Reaction R07280.
Step 5: New starting compound: D-Ribulose 5-phosphate <=> L-3,4-Dihydroxybutan-2-one 4-phosphate. D-Ribulose 5-phosphate <=> L-3,4-Dihydroxybutan-2-one 4-phosphate + Formate (R07281, EC 4.1.99.12). Catalysed by 3,4-dihydroxy 2-butanone 4-phosphate synthase / GTP cyclohydrolase II: AB433_04865, AB433_07035.
Step 6: 5-Amino-6-(1-D-ribitylamino)uracil + L-3,4-Dihydroxybutan-2-one 4-phosphate <=> 6,7-Dimethyl-8-(D-ribityl)lumazine. 5-Amino-6-(1-D-ribitylamino)uracil + L-3,4-Dihydroxybutan-2-one 4-phosphate <=> 6,7-Dimethyl-8-(D-ribityl)lumazine + 2 H2O + Orthophosphate (R04457, EC 2.5.1.78). Catalysed by 6,7-dimethyl-8-ribityllumazine synthase: AB433_07030.
Step 7: 6,7-Dimethyl-8-(D-ribityl)lumazine <=> Riboflavin. 2 6,7-Dimethyl-8-(D-ribityl)lumazine <=> Riboflavin + 5-Amino-6-(1-D-ribitylamino)uracil (R00066, EC 2.5.1.9). Catalysed by riboflavin synthase: AB433_00510.
Step 8: Riboflavin <=> FMN. ATP + Riboflavin <=> ADP + FMN (R00549, EC 2.7.1.26). Catalysed by riboflavin kinase / FMN adenylyltransferase: AB433_01440.
Step 9: FMN <=> FAD. ATP + FMN <=> Diphosphate + FAD (R00161, EC 2.7.7.2). Catalysed by riboflavin kinase / FMN adenylyltransferase: AB433_01440.

## Heme biosynthesis, plants and bacteria, glutamate => heme (module M00121, partly present)
Step 1: L-Glutamate <=> L-Glutamyl-tRNA(Glu). tRNA(Glu) + L-Glutamate + ATP <=> L-Glutamyl-tRNA(Glu) + Diphosphate + AMP (R05578, EC 6.1.1.17). Catalysed by glutamyl-tRNA synthetase: AB433_08180, AB433_14300.
Step 2: L-Glutamyl-tRNA(Glu) <=> (S)-4-Amino-5-oxopentanoate. Reaction R04109.
Step 3: (S)-4-Amino-5-oxopentanoate <=> 5-Aminolevulinate. Reaction R02272.
Step 4: 5-Aminolevulinate <=> Porphobilinogen. 2 5-Aminolevulinate <=> Porphobilinogen + 2 H2O (R00036, EC 4.2.1.24). Catalysed by porphobilinogen synthase: AB433_16465.
Step 5: Porphobilinogen <=> Hydroxymethylbilane. 4 Porphobilinogen + H2O <=> Hydroxymethylbilane + 4 Ammonia (R00084, EC 2.5.1.61). Catalysed by hydroxymethylbilane synthase: AB433_04040.
Step 6: Hydroxymethylbilane <=> Uroporphyrinogen III. Hydroxymethylbilane <=> Uroporphyrinogen III + H2O (R03165, EC 4.2.1.75). Catalysed by uroporphyrinogen-III synthase: AB433_04035.
Step 7: Uroporphyrinogen III <=> Coproporphyrinogen III. Uroporphyrinogen III <=> Coproporphyrinogen III + 4 CO2 (R03197, EC 4.1.1.37). Catalysed by uroporphyrinogen decarboxylase: AB433_16360.
Step 8: Coproporphyrinogen III <=> Protoporphyrinogen IX. Coproporphyrinogen III + Oxygen <=> Protoporphyrinogen IX + 2 CO2 + 2 H2O (R03220, EC 1.3.3.3). Catalysed by coproporphyrinogen III oxidase: AB433_09820. Alternatively: Coproporphyrinogen III + 2 S-Adenosyl-L-methionine <=> Protoporphyrinogen IX + 2 CO2 + 2 L-Methionine + 2 5'-Deoxyadenosine (R06895, EC 1.3.98.3). Catalysed by oxygen-independent coproporphyrinogen III oxidase: AB433_05250.
Step 9: Protoporphyrinogen IX <=> Protoporphyrin. Reaction R03222 or R09489 or R12605.
Step 10: Protoporphyrin <=> Heme. Protoporphyrin + Fe2+ <=> Heme + 2 H+ (R00310, EC 4.98.1.1). Catalysed by protoporphyrin/coproporphyrin ferrochelatase: hemH (AB433_01790).

## C5 isoprenoid biosynthesis, non-mevalonate pathway (module M00096, partly present)
Step 1: D-Glyceraldehyde 3-phosphate + Pyruvate <=> 1-Deoxy-D-xylulose 5-phosphate. Pyruvate + D-Glyceraldehyde 3-phosphate <=> 1-Deoxy-D-xylulose 5-phosphate + CO2 (R05636, EC 2.2.1.7). Catalysed by 1-deoxy-D-xylulose-5-phosphate synthase: AB433_01620.
Step 2: 1-Deoxy-D-xylulose 5-phosphate <=> 2-C-Methyl-D-erythritol 4-phosphate. 2-C-Methyl-D-erythritol 4-phosphate + NADP+ <=> 1-Deoxy-D-xylulose 5-phosphate + NADPH + H+ (R05688, EC 1.1.1.267). Catalysed by 1-deoxy-D-xylulose-5-phosphate reductoisomerase: AB433_12505.
Step 3: 2-C-Methyl-D-erythritol 4-phosphate <=> 4-(Cytidine 5'-diphospho)-2-C-methyl-D-erythritol. 2-C-Methyl-D-erythritol 4-phosphate + CTP <=> 4-(Cytidine 5'-diphospho)-2-C-methyl-D-erythritol + Diphosphate (R05633, EC 2.7.7.60). Catalysed by 2-C-methyl-D-erythritol 4-phosphate cytidylyltransferase / 2-C-methyl-D-erythritol 2,4-cyclodiphosphate synthase: ispDF (AB433_08845).
Step 4: 4-(Cytidine 5'-diphospho)-2-C-methyl-D-erythritol <=> 2-Phospho-4-(cytidine 5'-diphospho)-2-C-methyl-D-erythritol. 4-(Cytidine 5'-diphospho)-2-C-methyl-D-erythritol + ATP <=> 2-Phospho-4-(cytidine 5'-diphospho)-2-C-methyl-D-erythritol + ADP (R05634, EC 2.7.1.148). Catalysed by 4-diphosphocytidyl-2-C-methyl-D-erythritol kinase: AB433_11490.
Step 5: 2-Phospho-4-(cytidine 5'-diphospho)-2-C-methyl-D-erythritol <=> 2-C-Methyl-D-erythritol 2,4-cyclodiphosphate. 2-Phospho-4-(cytidine 5'-diphospho)-2-C-methyl-D-erythritol <=> 2-C-Methyl-D-erythritol 2,4-cyclodiphosphate + CMP (R05637, EC 4.6.1.12). Catalysed by 2-C-methyl-D-erythritol 4-phosphate cytidylyltransferase / 2-C-methyl-D-erythritol 2,4-cyclodiphosphate synthase: ispDF.
Step 6: 2-C-Methyl-D-erythritol 2,4-cyclodiphosphate <=> 1-Hydroxy-2-methyl-2-butenyl 4-diphosphate. 2-C-Methyl-D-erythritol 2,4-cyclodiphosphate + 2 Reduced ferredoxin <=> 1-Hydroxy-2-methyl-2-butenyl 4-diphosphate + H2O + 2 Oxidized ferredoxin (R08689, EC 1.17.7.1). Catalysed by (E)-4-hydroxy-3-methylbut-2-enyl-diphosphate synthase: AB433_16640. Alternatively: 1-Hydroxy-2-methyl-2-butenyl 4-diphosphate + H2O + Oxidized flavodoxin <=> 2-C-Methyl-D-erythritol 2,4-cyclodiphosphate + Reduced flavodoxin (R10859, EC 1.17.7.3). Catalysed by (E)-4-hydroxy-3-methylbut-2-enyl-diphosphate synthase: AB433_16640.
Step 7: 1-Hydroxy-2-methyl-2-butenyl 4-diphosphate <=> Isopentenyl diphosphate. 1-Hydroxy-2-methyl-2-butenyl 4-diphosphate + 2 Reduced ferredoxin + 2 H+ <=> Isopentenyl diphosphate + 2 Oxidized ferredoxin + H2O (R05884, EC 1.17.7.4). Catalysed by 4-hydroxy-3-methylbut-2-en-1-yl diphosphate reductase: ispH (AB433_13750).
Step 8: Isopentenyl diphosphate <=> Dimethylallyl diphosphate. Reaction R01123.

## Benzoate degradation, benzoate => catechol / methylbenzoate => methylcatechol (module M00551, partly present)
Step 1: Benzoate <=> (1R,6S)-1,6-Dihydroxycyclohexa-2,4-diene-1-carboxylate. Benzoate + NADH + H+ + Oxygen <=> (1R,6S)-1,6-Dihydroxycyclohexa-2,4-diene-1-carboxylate + NAD+ (R05621, EC 1.14.12.10). Catalysed by benzoate/toluate 1,2-dioxygenase subunit alpha: AB433_18180; benzoate/toluate 1,2-dioxygenase subunit beta: AB433_18175.
Step 2: (1R,6S)-1,6-Dihydroxycyclohexa-2,4-diene-1-carboxylate <=> Catechol. (1R,6S)-1,6-Dihydroxycyclohexa-2,4-diene-1-carboxylate + NAD+ <=> Catechol + NADH + CO2 + H+ (R00813, EC 1.3.1.25). Catalysed by dihydroxycyclohexadiene carboxylate dehydrogenase: AB433_18075.
Step 3: New starting compound: Toluate <=> cis-1,2-Dihydroxy-4-methylcyclohexa-3,5-diene-1-carboxylate. Toluate + Oxygen + NADH + H+ <=> cis-1,2-Dihydroxy-4-methylcyclohexa-3,5-diene-1-carboxylate + NAD+ (R05290, EC 1.14.12.-). Catalysed by benzoate/toluate 1,2-dioxygenase subunit alpha: AB433_18180; benzoate/toluate 1,2-dioxygenase subunit beta: AB433_18175.
Step 4: cis-1,2-Dihydroxy-4-methylcyclohexa-3,5-diene-1-carboxylate <=> 4-Methylcatechol. cis-1,2-Dihydroxy-4-methylcyclohexa-3,5-diene-1-carboxylate + NAD+ <=> 4-Methylcatechol + CO2 + NADH + H+ (R05292, EC 1.3.1.67). Catalysed by dihydroxycyclohexadiene carboxylate dehydrogenase: AB433_18075.
Step 5: New starting compound: o-Toluate <=> 1,2-Dihydroxy-6-methylcyclohexa-3,5-dienecarboxylate. o-Toluate + Oxygen + NADH + H+ <=> 1,2-Dihydroxy-6-methylcyclohexa-3,5-dienecarboxylate + NAD+ (R05428, EC 1.14.12.-). Catalysed by benzoate/toluate 1,2-dioxygenase subunit alpha: AB433_18180; benzoate/toluate 1,2-dioxygenase subunit beta: AB433_18175.
Step 6: 1,2-Dihydroxy-6-methylcyclohexa-3,5-dienecarboxylate <=> 2,3-Dihydroxytoluene. 1,2-Dihydroxy-6-methylcyclohexa-3,5-dienecarboxylate + NAD+ <=> 2,3-Dihydroxytoluene + NADH + CO2 + H+ (R05314, EC 1.3.1.68). Catalysed by dihydroxycyclohexadiene carboxylate dehydrogenase: AB433_18075.
Step 7: New starting compound: m-Methylbenzoate <=> 1,6-Dihydroxy-5-methylcyclohexa-2,4-dienecarboxylate. m-Methylbenzoate + NADH + Oxygen + H+ <=> 1,6-Dihydroxy-5-methylcyclohexa-2,4-dienecarboxylate + NAD+ (R05665, EC 1.14.12.-). Catalysed by benzoate/toluate 1,2-dioxygenase subunit alpha: AB433_18180; benzoate/toluate 1,2-dioxygenase subunit beta: AB433_18175.
Step 8: 1,6-Dihydroxy-5-methylcyclohexa-2,4-dienecarboxylate <=> 2,3-Dihydroxytoluene. 1,6-Dihydroxy-5-methylcyclohexa-2,4-dienecarboxylate + NAD+ <=> 2,3-Dihydroxytoluene + CO2 + NADH + H+ (R05309, EC 1.3.1.-). Catalysed by dihydroxycyclohexadiene carboxylate dehydrogenase: AB433_18075.

## Leucine degradation, leucine => acetoacetate + acetyl-CoA (module M00036, partly present)
Step 1: L-Leucine <=> 4-Methyl-2-oxopentanoate. L-Leucine + 2-Oxoglutarate <=> 4-Methyl-2-oxopentanoate + L-Glutamate (R01090, EC 2.6.1.42). Catalysed by branched-chain amino acid aminotransferase: AB433_12325.
Step 2: 4-Methyl-2-oxopentanoate + Enzyme N6-(lipoyl)lysine => [Dihydrolipoyllysine-residue (2-methylpropanoyl)transferase] S-(3-methylbutanoyl)dihydrolipoyllysine. 4-Methyl-2-oxopentanoate + Thiamin diphosphate <=> 3-Methyl-1-hydroxybutyl-ThPP + CO2 (R07601, EC 1.2.4.4). Catalysed by 2-oxoisovalerate dehydrogenase E1 component subunit alpha: AB433_01475; 2-oxoisovalerate dehydrogenase E1 component subunit beta: AB433_01470. Then: 3-Methyl-1-hydroxybutyl-ThPP + Enzyme N6-(lipoyl)lysine <=> [Dihydrolipoyllysine-residue (2-methylpropanoyl)transferase] S-(3-methylbutanoyl)dihydrolipoyllysine + Thiamin diphosphate (R07602, EC 1.2.4.4). Catalysed by 2-oxoisovalerate dehydrogenase E1 component subunit alpha: AB433_01475; 2-oxoisovalerate dehydrogenase E1 component subunit beta: AB433_01470.
Step 3: [Dihydrolipoyllysine-residue (2-methylpropanoyl)transferase] S-(3-methylbutanoyl)dihydrolipoyllysine <=> 3-Methylbutanoyl-CoA + Enzyme N6-(dihydrolipoyl)lysine. 3-Methylbutanoyl-CoA + Enzyme N6-(dihydrolipoyl)lysine <=> CoA + [Dihydrolipoyllysine-residue (2-methylpropanoyl)transferase] S-(3-methylbutanoyl)dihydrolipoyllysine (R04097, EC 2.3.1.168). Catalysed by 2-oxoisovalerate dehydrogenase E2 component (dihydrolipoyl transacylase): AB433_01465.
Step 4: Enzyme N6-(dihydrolipoyl)lysine <=> Enzyme N6-(lipoyl)lysine. Reaction R07618 (AB433_05905, AB433_08620), as in step 6 of module M00009.
Step 5: From the product of step 3: 3-Methylbutanoyl-CoA <=> 3-Methylcrotonyl-CoA. 3-Methylbutanoyl-CoA + FAD <=> 3-Methylcrotonyl-CoA + FADH2 (R04095, EC 1.3.8.4, 1.3.8.7). Catalysed by acyl-CoA dehydrogenase: AB433_04850; isovaleryl-CoA dehydrogenase: AB433_11110.
Step 6: 3-Methylcrotonyl-CoA <=> 3-Methylglutaconyl-CoA. ATP + 3-Methylcrotonyl-CoA + HCO3- <=> ADP + Orthophosphate + 3-Methylglutaconyl-CoA (R04138, EC 6.4.1.4). Catalysed by 3-methylcrotonyl-CoA carboxylase alpha subunit: AB433_11095; 3-methylcrotonyl-CoA carboxylase beta subunit: AB433_11100.
Step 7: 3-Methylglutaconyl-CoA <=> (S)-3-Hydroxy-3-methylglutaryl-CoA. Reaction R02085.
Step 8: (S)-3-Hydroxy-3-methylglutaryl-CoA <=> Acetoacetate. Reaction R01360.

## PreQ1 biosynthesis, GTP => 7-Aminomethyl-7-deazaguanine (module M00988, partly present)
Step 1: GTP <=> Formamidopyrimidine nucleoside triphosphate. Reaction R00428 (AB433_03230), as in step 1 of module M00126.
Step 2: Formamidopyrimidine nucleoside triphosphate <=> 2,5-Diaminopyrimidine nucleoside triphosphate. Reaction R05046 (AB433_03230), as in step 2 of module M00126.
Step 3: 2,5-Diaminopyrimidine nucleoside triphosphate <=> 2,5-Diamino-6-(5'-triphosphoryl-3',4'-trihydroxy-2'-oxopentyl)-amino-4-oxopyrimidine. Reaction R05048 (AB433_03230), as in step 3 of module M00126.
Step 4: 2,5-Diamino-6-(5'-triphosphoryl-3',4'-trihydroxy-2'-oxopentyl)-amino-4-oxopyrimidine <=> 7,8-Dihydroneopterin 3'-triphosphate. Reaction R04639 (AB433_03230), as in step 4 of module M00126.
Step 5: 7,8-Dihydroneopterin 3'-triphosphate <=> 6-Carboxy-5,6,7,8-tetrahydropterin. Reaction R09959.
Step 6: 6-Carboxy-5,6,7,8-tetrahydropterin <=> 7-Carboxy-7-carbaguanine. 6-Carboxy-5,6,7,8-tetrahydropterin <=> 7-Carboxy-7-carbaguanine + Ammonia (R10002, EC 4.3.99.3). Catalysed by 7-carboxy-7-deazaguanine synthase: AB433_13935.
Step 7: 7-Carboxy-7-carbaguanine <=> 7-Cyano-7-carbaguanine. 2 ATP + Ammonia + 7-Carboxy-7-carbaguanine <=> 2 AMP + 2 Diphosphate + 7-Cyano-7-carbaguanine (R09978, EC 6.3.4.20). Catalysed by 7-cyano-7-deazaguanine synthase: AB433_03650.
Step 8: 7-Cyano-7-carbaguanine <=> 7-Aminomethyl-7-carbaguanine. 7-Aminomethyl-7-carbaguanine + 2 NADP+ <=> 7-Cyano-7-carbaguanine + 2 NADPH + 2 H+ (R07605, EC 1.7.1.13). Catalysed by 7-cyano-7-deazaguanine reductase: AB433_13075.

## De novo pyrimidine biosynthesis, glutamine (+ PRPP) => UMP (module M00051, partly present)
Step 1: L-Glutamine <=> Carbamoyl phosphate. 2 ATP + L-Glutamine + HCO3- + H2O <=> 2 ADP + Orthophosphate + L-Glutamate + Carbamoyl phosphate (R00575, EC 6.3.5.5). Catalysed by carbamoyl-phosphate synthase large subunit: AB433_06985; carbamoyl-phosphate synthase small subunit: AB433_06975.
Step 2: Carbamoyl phosphate <=> N-Carbamoyl-L-aspartate. Carbamoyl phosphate + L-Aspartate <=> Orthophosphate + N-Carbamoyl-L-aspartate (R01397, EC 2.1.3.2). Catalysed by aspartate carbamoyltransferase catalytic subunit: AB433_13285, pyrB (AB433_14110).
Step 3: N-Carbamoyl-L-aspartate <=> (S)-Dihydroorotate. (S)-Dihydroorotate + H2O <=> N-Carbamoyl-L-aspartate (R01993, EC 3.5.2.3). Catalysed by dihydroorotase: AB433_12115, AB433_14115.
Step 4: (S)-Dihydroorotate <=> Orotate. (S)-Dihydroorotate + Quinone <=> Orotate + Hydroquinone (R01868, EC 1.3.5.2). Catalysed by dihydroorotate dehydrogenase: AB433_16080.
Step 5: Orotate + 5-Phospho-alpha-D-ribose 1-diphosphate <=> Orotidine 5'-phosphate. Orotidine 5'-phosphate + Diphosphate <=> Orotate + 5-Phospho-alpha-D-ribose 1-diphosphate (R01870, EC 2.4.2.10). Catalysed by orotate phosphoribosyltransferase: AB433_12230.
Step 6: Orotidine 5'-phosphate <=> UMP. Orotidine 5'-phosphate <=> UMP + CO2 (R00965, EC 4.1.1.23). Catalysed by orotidine-5'-phosphate decarboxylase: AB433_06240.

## Siroheme biosynthesis, glutamyl-tRNA => siroheme (module M00846, partly present)
Step 1: L-Glutamyl-tRNA(Glu) <=> (S)-4-Amino-5-oxopentanoate. Reaction R04109.
Step 2: (S)-4-Amino-5-oxopentanoate <=> 5-Aminolevulinate. Reaction R02272.
Step 3: 5-Aminolevulinate <=> Porphobilinogen. Reaction R00036 (AB433_16465), as in step 4 of module M00121.
Step 4: Porphobilinogen <=> Hydroxymethylbilane. Reaction R00084 (AB433_04040), as in step 5 of module M00121.
Step 5: Hydroxymethylbilane <=> Uroporphyrinogen III. Reaction R03165 (AB433_04035), as in step 6 of module M00121.
Step 6: Uroporphyrinogen III <=> Precorrin 2. 2 S-Adenosyl-L-methionine + Uroporphyrinogen III <=> 2 S-Adenosyl-L-homocysteine + Precorrin 2 (R03194, EC 2.1.1.107). Catalysed by uroporphyrin-III C-methyltransferase / precorrin-2 dehydrogenase / sirohydrochlorin ferrochelatase: AB433_12265; uroporphyrin-III C-methyltransferase: AB433_01145, AB433_13095.
Step 7: Precorrin 2 <=> Sirohydrochlorin. Precorrin 2 + NAD+ <=> Sirohydrochlorin + NADH + H+ (R03947, EC 1.3.1.76). Catalysed by uroporphyrin-III C-methyltransferase / precorrin-2 dehydrogenase / sirohydrochlorin ferrochelatase: AB433_12265.
Step 8: Sirohydrochlorin <=> Siroheme. Siroheme + 2 H+ <=> Fe2+ + Sirohydrochlorin (R02864, EC 4.99.1.4). Catalysed by uroporphyrin-III C-methyltransferase / precorrin-2 dehydrogenase / sirohydrochlorin ferrochelatase: AB433_12265.

## Adenine ribonucleotide degradation, AMP => Urate (module M00958, partly present)
Step 1: AMP <=> IMP. Reaction R00181.
Step 2: IMP <=> Inosine. IMP + H2O <=> Inosine + Orthophosphate (R01126, EC 3.1.3.5). Catalysed by 5'-nucleotidase: AB433_00240; 5'/3'-nucleotidase: AB433_09880, AB433_18820.
Step 3: From the substrate of step 1: AMP <=> Adenosine. AMP + H2O <=> Adenosine + Orthophosphate (R00183, EC 3.1.3.5). Catalysed by 5'-nucleotidase: AB433_00240; 5'/3'-nucleotidase: AB433_09880, AB433_18820.
Step 4: Adenosine <=> Inosine. Adenosine + H2O <=> Inosine + Ammonia (R01560, EC 3.5.4.4). Catalysed by purine-nucleoside/S-methyl-5'-thioadenosine phosphorylase / adenosine deaminase: AB433_02195.
Step 5: Inosine <=> Hypoxanthine. Inosine + Orthophosphate <=> Hypoxanthine + alpha-D-Ribose 1-phosphate (R01863, EC 2.4.2.1). Catalysed by purine-nucleoside/S-methyl-5'-thioadenosine phosphorylase / adenosine deaminase: AB433_02195.
Step 6: Hypoxanthine <=> Xanthine. Hypoxanthine + NAD+ + H2O <=> Xanthine + NADH + H+ (R01768, EC 1.17.1.4). Catalysed by xanthine dehydrogenase YagR molybdenum-binding subunit: AB433_05030; xanthine dehydrogenase YagS FAD-binding subunit: AB433_05035.
Step 7: Xanthine <=> Urate. Xanthine + NAD+ + H2O <=> Urate + NADH + H+ (R02103, EC 1.17.1.4). Catalysed by xanthine dehydrogenase YagR molybdenum-binding subunit: AB433_05030; xanthine dehydrogenase YagS FAD-binding subunit: AB433_05035.

## Thiamine biosynthesis, prokaryotes, AIR (+ DXP/tyrosine) => TMP/TPP (module M00127, partly present)
Step 1: Sulfur-carrier protein <=> Adenylyl-[sulfur-carrier protein]. Reaction R07459.
Step 2: Adenylyl-[sulfur-carrier protein] <=> Thiocarboxy-[sulfur-carrier protein]. Reaction R07461.
Step 3: New starting compound: L-Tyrosine <=> Iminoglycine. Reaction R10246.
Step 4: 1-Deoxy-D-xylulose 5-phosphate + Iminoglycine + Thiocarboxy-[sulfur-carrier protein] <=> 2-[(2R,5Z)-2-Carboxy-4-methylthiazol-5(2H)-ylidene]ethyl phosphate. 1-Deoxy-D-xylulose 5-phosphate + Iminoglycine + Thiocarboxy-[sulfur-carrier protein] <=> 2-[(2R,5Z)-2-Carboxy-4-methylthiazol-5(2H)-ylidene]ethyl phosphate + Sulfur-carrier protein + 2 H2O (R10247, EC 2.8.1.10). Catalysed by thiazole synthase: AB433_16115.
Step 5: 2-[(2R,5Z)-2-Carboxy-4-methylthiazol-5(2H)-ylidene]ethyl phosphate <=> 2-(2-Carboxy-4-methylthiazol-5-yl)ethyl phosphate. Reaction R09977.
Step 6: New starting compound: Aminoimidazole ribotide <=> 4-Amino-2-methyl-5-(phosphooxymethyl)pyrimidine. Aminoimidazole ribotide + S-Adenosyl-L-methionine <=> 4-Amino-2-methyl-5-(phosphooxymethyl)pyrimidine + 5'-Deoxyadenosine + L-Methionine + Formate + CO (R03472, EC 4.1.99.17). Catalysed by phosphomethylpyrimidine synthase: AB433_09210.
Step 7: 4-Amino-2-methyl-5-(phosphooxymethyl)pyrimidine <=> 4-Amino-5-hydroxymethyl-2-methylpyrimidine diphosphate. ATP + 4-Amino-2-methyl-5-(phosphooxymethyl)pyrimidine <=> ADP + 4-Amino-5-hydroxymethyl-2-methylpyrimidine diphosphate (R04509, EC 2.7.4.7). Catalysed by hydroxymethylpyrimidine/phosphomethylpyrimidine kinase: AB433_01385.
Step 8: 4-Amino-5-hydroxymethyl-2-methylpyrimidine diphosphate + 2-(2-Carboxy-4-methylthiazol-5-yl)ethyl phosphate <=> Thiamin monophosphate. 4-Amino-5-hydroxymethyl-2-methylpyrimidine diphosphate + 2-(2-Carboxy-4-methylthiazol-5-yl)ethyl phosphate <=> Thiamin monophosphate + Diphosphate + CO2 (R10712, EC 2.5.1.3). Catalysed by thiamine-phosphate pyrophosphorylase: AB433_07875.
Step 9: Thiamin monophosphate <=> Thiamin diphosphate. ATP + Thiamin monophosphate <=> ADP + Thiamin diphosphate (R00617, EC 2.7.4.16). Catalysed by thiamine-monophosphate kinase: AB433_03305.

## Ubiquinone biosynthesis, prokaryotes, chorismate (+ polyprenyl-PP) => ubiquinol (module M00117, partly present)
Step 1: Chorismate <=> 4-Hydroxybenzoate. Reaction R01302.
Step 2: 4-Hydroxybenzoate + all-trans-Polyprenyl diphosphate <=> 4-Hydroxy-3-polyprenylbenzoate. all-trans-Polyprenyl diphosphate + 4-Hydroxybenzoate <=> 4-Hydroxy-3-polyprenylbenzoate + Diphosphate (R05000, EC 2.5.1.39). Catalysed by 4-hydroxybenzoate polyprenyltransferase: AB433_12060.
Step 3: 4-Hydroxy-3-polyprenylbenzoate <=> 2-Polyprenylphenol. Reaction R04985.
Step 4: 2-Polyprenylphenol <=> 2-Polyprenyl-6-hydroxyphenol. Reaction R08768.
Step 5: 2-Polyprenyl-6-hydroxyphenol <=> 2-Polyprenyl-6-methoxyphenol. 2-Polyprenyl-6-hydroxyphenol + S-Adenosyl-L-methionine <=> 2-Polyprenyl-6-methoxyphenol + S-Adenosyl-L-homocysteine (R08769, EC 2.1.1.222). Catalysed by 2-polyprenyl-6-hydroxyphenyl methylase / 3-demethylubiquinone-9 3-methyltransferase: AB433_02150.
Step 6: 2-Polyprenyl-6-methoxyphenol <=> 2-Methoxy-6-all-trans-polyprenyl-1,4-benzoquinol. Reaction R12658.
Step 7: 2-Methoxy-6-all-trans-polyprenyl-1,4-benzoquinol <=> 5-Methoxy-2-methyl-3-(all-trans-polyprenyl)benzene-1,4-diol. S-Adenosyl-L-methionine + 2-Methoxy-6-all-trans-polyprenyl-1,4-benzoquinol <=> S-Adenosyl-L-homocysteine + 5-Methoxy-2-methyl-3-(all-trans-polyprenyl)benzene-1,4-diol (R09737, EC 2.1.1.201). Catalysed by demethylmenaquinone methyltransferase / 2-methoxy-6-polyprenyl-1,4-benzoquinol methylase: ubiE (AB433_02055).
Step 8: 5-Methoxy-2-methyl-3-(all-trans-polyprenyl)benzene-1,4-diol <=> 3-Demethylubiquinol. 5-Methoxy-2-methyl-3-(all-trans-polyprenyl)benzene-1,4-diol + Reduced acceptor + Oxygen <=> 3-Demethylubiquinol + Acceptor + H2O (R12067, EC 1.14.99.60). Catalysed by 3-demethoxyubiquinol 3-hydroxylase: AB433_16265.
Step 9: 3-Demethylubiquinol <=> Ubiquinol. S-Adenosyl-L-methionine + 3-Demethylubiquinol <=> S-Adenosyl-L-homocysteine + Ubiquinol (R12657, EC 2.1.1.64). Catalysed by 2-polyprenyl-6-hydroxyphenyl methylase / 3-demethylubiquinone-9 3-methyltransferase: AB433_02150.

## Pyridoxal phosphate biosynthesis, erythrose-4P => pyridoxal-P (module M00124, partly present)
Step 1: D-Erythrose 4-phosphate <=> 4-Phospho-D-erythronate. Reaction R01825.
Step 2: 4-Phospho-D-erythronate <=> 2-Oxo-3-hydroxy-4-phosphobutanoate. Reaction R04210.
Step 3: 2-Oxo-3-hydroxy-4-phosphobutanoate <=> O-Phospho-4-hydroxy-L-threonine. O-Phospho-4-hydroxy-L-threonine + 2-Oxoglutarate <=> 2-Oxo-3-hydroxy-4-phosphobutanoate + L-Glutamate (R05085, EC 2.6.1.52). Catalysed by phosphoserine aminotransferase: AB433_04140.
Step 4: O-Phospho-4-hydroxy-L-threonine <=> 2-Amino-3-oxo-4-phosphonooxybutyrate. O-Phospho-4-hydroxy-L-threonine + NAD+ <=> 2-Amino-3-oxo-4-phosphonooxybutyrate + NADH + H+ (R05681, EC 1.1.1.262). Catalysed by 4-hydroxythreonine-4-phosphate dehydrogenase: pdxA (AB433_03040).
Step 5: 2-Amino-3-oxo-4-phosphonooxybutyrate <=> 3-Amino-2-oxopropyl phosphate. 2-Amino-3-oxo-4-phosphonooxybutyrate <=> 3-Amino-2-oxopropyl phosphate + CO2 (R07406, EC 1.1.1.262). Catalysed by 4-hydroxythreonine-4-phosphate dehydrogenase: pdxA.
Step 6: 3-Amino-2-oxopropyl phosphate <=> Pyridoxine phosphate. 3-Amino-2-oxopropyl phosphate + 1-Deoxy-D-xylulose 5-phosphate <=> Pyridoxine phosphate + Orthophosphate + 2 H2O (R05838, EC 2.6.99.2). Catalysed by pyridoxine 5-phosphate synthase: AB433_12235.
Step 7: Pyridoxine phosphate <=> Pyridoxal phosphate. Pyridoxine phosphate + Oxygen <=> Hydrogen peroxide + Pyridoxal phosphate (R00278, EC 1.4.3.5). Catalysed by pyridoxamine 5'-phosphate oxidase: AB433_16235.

## Methylcitrate cycle (module M00982, partly present)
Step 1: Oxaloacetate + Propanoyl-CoA <=> 2-Methylcitrate. Reaction R00931.
Step 2: 2-Methylcitrate <=> 2-Methyl-trans-aconitate. Reaction R11263.
Step 3: 2-Methyl-trans-aconitate <=> (Z)-But-2-ene-1,2,3-tricarboxylate. Reaction R11264.
Step 4: (Z)-But-2-ene-1,2,3-tricarboxylate <=> (2S,3R)-3-Hydroxybutane-1,2,3-tricarboxylate. (2S,3R)-3-Hydroxybutane-1,2,3-tricarboxylate <=> (Z)-But-2-ene-1,2,3-tricarboxylate + H2O (R04425, EC 4.2.1.99). Catalysed by aconitate hydratase A / 2-methylisocitrate dehydratase: AB433_16670.
Step 5: (2S,3R)-3-Hydroxybutane-1,2,3-tricarboxylate <=> Succinate. (2S,3R)-3-Hydroxybutane-1,2,3-tricarboxylate <=> Pyruvate + Succinate (R00409, EC 4.1.3.30). Catalysed by isocitrate/methylisocitrate lyase: AB433_00910.
Step 6: Succinate <=> Fumarate. Reaction R02164 (AB433_11690, AB433_07935, AB433_11700, AB433_11695), as in step 8 of module M00009.
Step 7: Fumarate <=> (S)-Malate. Reaction R01082 (AB433_16580, AB433_09100), as in step 9 of module M00009.
Step 8: (S)-Malate <=> Oxaloacetate. Reaction R00342 (AB433_05925), as in step 10 of module M00009.

## Pantothenate biosynthesis, valine/L-aspartate => pantothenate (module M00119, partly present)
Step 1: L-Valine <=> 3-Methyl-2-oxobutanoic acid. Reaction R01214 (AB433_12325), as in step 5 of module M00019.
Step 2: 3-Methyl-2-oxobutanoic acid <=> 2-Dehydropantoate. 5,10-Methylenetetrahydrofolate + 3-Methyl-2-oxobutanoic acid + H2O <=> Tetrahydrofolate + 2-Dehydropantoate (R01226, EC 2.1.2.11). Catalysed by 3-methyl-2-oxobutanoate hydroxymethyltransferase: AB433_06700.
Step 3: 2-Dehydropantoate <=> (R)-Pantoate. (R)-Pantoate + NADP+ <=> 2-Dehydropantoate + NADPH + H+ (R02472, EC 1.1.1.169). Catalysed by 2-dehydropantoate 2-reductase: AB433_17985.
Step 4: New starting compound: L-Aspartate <=> beta-Alanine. Reaction R00489.
Step 5: (R)-Pantoate + beta-Alanine <=> Pantothenate. ATP + (R)-Pantoate + beta-Alanine <=> AMP + Diphosphate + Pantothenate (R02473, EC 6.3.2.1). Catalysed by pantoate--beta-alanine ligase: AB433_14245.

## Naphthalene degradation, naphthalene => salicylate (module M00534, partly present)
Step 1: Naphthalene <=> cis-1,2-Dihydronaphthalene-1,2-diol. Naphthalene + Oxygen + NADH + H+ <=> cis-1,2-Dihydronaphthalene-1,2-diol + NAD+ (R02968, EC 1.14.12.12). Catalysed by naphthalene 1,2-dioxygenase subunit alpha: AB433_10400, AB433_18005.
Step 2: cis-1,2-Dihydronaphthalene-1,2-diol <=> Naphthalene-1,2-diol. cis-1,2-Dihydronaphthalene-1,2-diol + NAD+ <=> Naphthalene-1,2-diol + NADH + H+ (R04115, EC 1.3.1.29). Catalysed by cis-1,2-dihydro-1,2-dihydroxynaphthalene/dibenzothiophene dihydrodiol dehydrogenase: AB433_18095.
Step 3: Naphthalene-1,2-diol <=> 2-Hydroxychromene-2-carboxylate. Reaction R04117.
Step 4: 2-Hydroxychromene-2-carboxylate <=> trans-o-Hydroxybenzylidenepyruvate. trans-o-Hydroxybenzylidenepyruvate <=> 2-Hydroxychromene-2-carboxylate (R05137, EC 5.99.1.4). Catalysed by 2-hydroxychromene-2-carboxylate isomerase: AB433_10405, AB433_18205.
Step 5: trans-o-Hydroxybenzylidenepyruvate <=> Salicylaldehyde. Salicylaldehyde + Pyruvate <=> trans-o-Hydroxybenzylidenepyruvate + H2O (R05136, EC 4.1.2.45). Catalysed by trans-o-hydroxybenzylidenepyruvate hydratase-aldolase: AB433_00715, AB433_10235, AB433_10410, AB433_18070.
Step 6: Salicylaldehyde <=> Salicylate. Reaction R02941.

## Methionine degradation (module M00035, partly present)
Step 1: L-Methionine <=> S-Adenosyl-L-methionine. Orthophosphate + Diphosphate + S-Adenosyl-L-methionine <=> ATP + L-Methionine + H2O (R00177, EC 2.5.1.6). Catalysed by S-adenosylmethionine synthetase: AB433_00230.
Step 2: S-Adenosyl-L-methionine <=> S-Adenosyl-L-homocysteine. S-Adenosyl-L-methionine + DNA cytosine <=> S-Adenosyl-L-homocysteine + 5-Methylcytosine in DNA (R04858, EC 2.1.1.37). Catalysed by DNA (cytosine-5)-methyltransferase 1: AB433_00315, AB433_04540, AB433_15815.
Step 3: S-Adenosyl-L-homocysteine <=> L-Homocysteine. S-Adenosyl-L-homocysteine + H2O <=> Adenosine + L-Homocysteine (R00192, EC 3.13.2.1). Catalysed by adenosylhomocysteinase: AB433_06400.
Step 4: L-Serine + L-Homocysteine <=> L-Cystathionine. Reaction R01290.

## C1-unit interconversion, prokaryotes (module M00140, partly present)
Step 1: Tetrahydrofolate <=> 5,10-Methylenetetrahydrofolate. 5,10-Methylenetetrahydrofolate + Glycine + H2O <=> Tetrahydrofolate + L-Serine (R00945, EC 2.1.2.1). Catalysed by glycine hydroxymethyltransferase: glyA (AB433_06945).
Step 2: 5,10-Methylenetetrahydrofolate <=> 5,10-Methenyltetrahydrofolate. 5,10-Methylenetetrahydrofolate + NADP+ <=> 5,10-Methenyltetrahydrofolate + NADPH (R01220, EC 1.5.1.5). Catalysed by methylenetetrahydrofolate dehydrogenase (NADP+) / methenyltetrahydrofolate cyclohydrolase: AB433_02885.
Step 3: 5,10-Methenyltetrahydrofolate <=> 10-Formyltetrahydrofolate. 5,10-Methenyltetrahydrofolate + H2O <=> 10-Formyltetrahydrofolate + H+ (R01655, EC 3.5.4.9). Catalysed by methylenetetrahydrofolate dehydrogenase (NADP+) / methenyltetrahydrofolate cyclohydrolase: AB433_02885.
Step 4: 10-Formyltetrahydrofolate <=> Tetrahydrofolate. Reaction R00943.

## Isoleucine biosynthesis, pyruvate => 2-oxobutanoate (module M00535, partly present)
Step 1: Pyruvate <=> (R)-2-Methylmalate. Reaction R07399.
Step 2: (R)-2-Methylmalate <=> 2-Methylmaleate. (R)-2-Methylmalate <=> 2-Methylmaleate + H2O (R03896, EC 4.2.1.35). Catalysed by 3-isopropylmalate/(R)-2-methylmalate dehydratase large subunit: AB433_00870; 3-isopropylmalate/(R)-2-methylmalate dehydratase small subunit: AB433_00885, AB433_04625.
Step 3: 2-Methylmaleate <=> D-erythro-3-Methylmalate. 2-Methylmaleate + H2O <=> D-erythro-3-Methylmalate (R03898, EC 4.2.1.35). Catalysed by 3-isopropylmalate/(R)-2-methylmalate dehydratase large subunit: AB433_00870; 3-isopropylmalate/(R)-2-methylmalate dehydratase small subunit: AB433_00885, AB433_04625.
Step 4: D-erythro-3-Methylmalate <=> 2-Oxobutanoate. 2-Oxobutanoate + CO2 + NADH + H+ <=> D-erythro-3-Methylmalate + NAD+ (R00994, EC 1.1.1.85). Catalysed by 3-isopropylmalate dehydrogenase: AB433_05600.

## Arginine succinyltransferase pathway, arginine => glutamate (module M00879, partly present)
Step 1: L-Arginine <=> N2-Succinyl-L-arginine. Succinyl-CoA + L-Arginine <=> CoA + N2-Succinyl-L-arginine (R00832, EC 2.3.1.109). Catalysed by arginine N-succinyltransferase: AB433_03015.
Step 2: N2-Succinyl-L-arginine <=> N2-Succinyl-L-ornithine. N2-Succinyl-L-arginine + 2 H2O <=> N2-Succinyl-L-ornithine + CO2 + 2 Ammonia (R04189, EC 3.5.3.23). Catalysed by succinylarginine dihydrolase: AB433_03010.
Step 3: N2-Succinyl-L-ornithine <=> N-Succinyl-L-glutamate 5-semialdehyde. Reaction R04217.
Step 4: N-Succinyl-L-glutamate 5-semialdehyde <=> N-Succinyl-L-glutamate. N-Succinyl-L-glutamate 5-semialdehyde + NAD+ + H2O <=> N-Succinyl-L-glutamate + NADH + H+ (R05049, EC 1.2.1.71). Catalysed by succinylglutamic semialdehyde dehydrogenase: astD (AB433_12105).
Step 5: N-Succinyl-L-glutamate <=> L-Glutamate. Reaction R00411.

## Guanine ribonucleotide degradation, GMP => Urate (module M00959, partly present)
Step 1: GMP <=> Guanosine. GMP + H2O <=> Guanosine + Orthophosphate (R01227, EC 3.1.3.5). Catalysed by 5'-nucleotidase: AB433_00240; 5'/3'-nucleotidase: AB433_09880, AB433_18820.
Step 2: Guanosine <=> Guanine. Guanosine + Orthophosphate <=> Guanine + alpha-D-Ribose 1-phosphate (R02147, EC 2.4.2.1). Catalysed by purine-nucleoside/S-methyl-5'-thioadenosine phosphorylase / adenosine deaminase: AB433_02195.
